SRR9220198.asm1 (Gibbons-Lab/2021_microbiome_course_data): PEP-dependent transporter
Organism: an organism or community that the file does not name
3 reactions and 2 genes.
The model file names no subsystems; reactions are grouped by the subsystem or pathway that their identifiers have in BiGG, VMH, KEGG or MetaCyc, so a group may be only a fragment of its pathway.

reaction | equation | compartment | EC | gene rule | PMID
FUCpts | L-fuculose [extracellular space] + Phosphoenolpyruvate [cytosol] → L-Fuculose 1-phosphate [cytosol] + Pyruvate [cytosol] | several | - | - | -
GLCADpts | Alpha D-glucose [extracellular space] + Phosphoenolpyruvate [cytosol] → Alpha-D-glucose 6 phosphate [cytosol] + Pyruvate [cytosol] | several | - | k141_23_75 | -
D-sorbitol transport via PEP:Pyr PTS | Phosphoenolpyruvate [cytosol] + D-Sorbitol [extracellular space] → Pyruvate [cytosol] + D-Sorbitol 6-phosphate [cytosol] | several | - | k141_23_278 | -

Genes: k141_23_75, k141_23_278